iRhto1108C (ranaabarghout/kinGEMs): Pantothenate and CoA biosynthesis
Organism: an organism or community that the file does not name
5 reactions and 5 genes.
The model file names no subsystems; reactions are grouped by the subsystem or pathway that their identifiers have in BiGG, VMH, KEGG or MetaCyc, so a group may be only a fragment of its pathway.

- 3-methyl-2-oxobutanoate + H2O + 5,10-methylenetetrahydrofolate => 2-dehydropantoate + THF in the mitochondrion. 3-methyl-2-oxobutanoate hydroxymethyltransferase (EC 2.1.2.11), encoded by ECM31 [rt0075]. KEGG R01226.
- N(1)-acetylspermine + H2O + oxygen => N(1)-acetylspermidine + 3-aminopropanal + hydrogen peroxide in the cytoplasm. poylamine oxidase (EC 1.5.3.11), encoded by FMS1 [rt7571].
- 3-aminopropanal + H2O + NAD => beta-alanine + 2 H+ + NADH in the cytoplasm. aldehyde dehydrogenase (3-aminopropanal, NAD) (EC 1.2.1.5), encoded by ALD4 [rt2756] or HFD1 [rt7955]. KEGG R00904.
- beta-alanine + ATP + (R)-pantoate => AMP + H+ + (R)-pantothenate + diphosphate in the cytoplasm. pantothenate synthase (EC 6.3.2.1), encoded by PAN6 [rt2107]. KEGG R02473.
- H2O + oxygen + spermine => 3-aminopropanal + hydrogen peroxide + spermidine in the cytoplasm. poylamine oxidase (EC 1.5.3.11), encoded by FMS1 [rt7571]. KEGG R09076.